bin51.fa_assembly.RAST.mdl (vicru93/Community-scale-metabolic-modelling-in-AD): Citrate cycle (TCA cycle)
Organism: an organism or community that the file does not name
7 reactions and 20 genes.
The model file names no subsystems; reactions are grouped by the subsystem or pathway that their identifiers have in BiGG, VMH, KEGG or MetaCyc, so a group may be only a fragment of its pathway.

reaction | equation | compartment | EC | gene rule | PMID
Pyruvate:carbon-dioxide ligase (ADP-forming) | ATP + Pyruvate + H2CO3 <=> ADP + Phosphate + Oxaloacetate + H+ | cytosol | 6.4.1.1 | bin51.fa_assembly.RAST.CDS.3805 and bin51.fa_assembly.RAST.CDS.3805_mRNA and bin51.fa_assembly.RAST.CDS.2692 and bin51.fa_assembly.RAST.CDS.2692_mRNA and bin51.fa_assembly.RAST.CDS.245 and bin51.fa_assembly.RAST.CDS.245_mRNA | -
(S)-malate:NAD+ oxidoreductase | NAD + L-Malate <=> NADH + Oxaloacetate + H+ | cytosol | 1.1.1.37, 1.1.1.299 | bin51.fa_assembly.RAST.CDS.685 and bin51.fa_assembly.RAST.CDS.685_mRNA | -
acetyl-CoA:oxaloacetate C-acetyltransferase (thioester-hydrolysing) | H2O + Acetyl-CoA + Oxaloacetate => CoA + H+ + Citrate | cytosol | 2.3.3.3, 2.3.3.1, 2.3.3.16, 4.1.3.7 | bin51.fa_assembly.RAST.CDS.3427 and bin51.fa_assembly.RAST.CDS.3427_mRNA | -
citrate hydro-lyase (cis-aconitate-forming) | Citrate <=> H2O + cis-Aconitate | cytosol | 4.2.1.4, 4.2.1.3 | bin51.fa_assembly.RAST.CDS.3428_mRNA and bin51.fa_assembly.RAST.CDS.3428 | -
isocitrate hydro-lyase (cis-aconitate-forming) | Isocitrate <=> H2O + cis-Aconitate | cytosol | 4.2.1.3 | bin51.fa_assembly.RAST.CDS.3428_mRNA and bin51.fa_assembly.RAST.CDS.3428 | -
(S)-malate hydro-lyase (fumarate-forming) | L-Malate <=> H2O + Fumarate | cytosol | 4.2.1.2 | bin51.fa_assembly.RAST.CDS.3681 or bin51.fa_assembly.RAST.CDS.3682 | -
2-oxoglutarate:ferredoxin oxidoreductase (decarboxylating) | CoA + 2-Oxoglutarate + 2 Oxidizedferredoxin => CO2 + H+ + Succinyl-CoA + 2 Reducedferredoxin | cytosol | 1.2.7.3 | bin51.fa_assembly.RAST.CDS.2187 and bin51.fa_assembly.RAST.CDS.3041 and bin51.fa_assembly.RAST.CDS.3807 and bin51.fa_assembly.RAST.CDS.2186 and bin51.fa_assembly.RAST.CDS.3809 and bin51.fa_assembly.RAST.CDS.3808 | -